AGORA2 Enterococcus faecalis B2685: Ubiquinone and other terpenoid-quinone biosynthesis
Organism: Enterococcus faecalis B2685
24 reactions and 11 genes.

- chorismate => 4-hydroxybenzoate + Pyruvate in the cytosol. Chorismate pyruvate lyase (EC 4.1.3.40), no gene assigned.
- 4-hydroxybenzoate + all-trans-Octaprenyl diphosphate => 3-Octaprenyl-4-hydroxybenzoate + Diphosphate in the cytosol. Hydroxybenzoate octaprenyltransferase (EC 2.5.1.39), no gene assigned.
- 3-Octaprenyl-4-hydroxybenzoate + H+ => 2-Octaprenylphenol + CO2 in the cytosol. Octaprenyl-hydroxybenzoate decarboxylase (EC 4.1.1.-), no gene assigned.
- 2-Octaprenylphenol + 2 ATP + 3 H2O + NAD+ => 2-Octaprenyl-6-hydroxyphenol + 2 ADP + 3 H+ + NADH + 2 phosphate in the cytosol. 2-Octaprenylphenol hydroxylase (anaerobic), no gene assigned.
- 2-Octaprenyl-6-hydroxyphenol + S-Adenosyl-L-methionine => 2-Octaprenyl-6-methoxyphenol + S-Adenosyl-L-homocysteine + H+ in the cytosol. 2-octaprenyl-6-hydroxyphenol methylase (EC 2.1.1.222, 2.1.1.64), no gene assigned.
- 2-Octaprenyl-6-methoxyphenol + 2 ATP + 3 H2O + NAD+ => 2-Octaprenyl-6-methoxy-1,4-benzoquinol + 2 ADP + 3 H+ + NADH + 2 phosphate in the cytosol. 2-octaprenyl-6-methoxyphenol hydroxylase (anaerobic) (EC 1.14.13.-), no gene assigned.
- 2-Octaprenyl-6-methoxy-1,4-benzoquinol + S-Adenosyl-L-methionine => 2-Octaprenyl-3-methyl-6-methoxy- 1,4-benzoquinol + S-Adenosyl-L-homocysteine + H+ in the cytosol. 2-Octaprenyl-6-methoxy-benzoquinol methylase (EC 2.1.1.201), no gene assigned.
- 2-Octaprenyl-3-methyl-6-methoxy- 1,4-benzoquinol + 2 ATP + 3 H2O + NAD+ => 2-Octaprenyl-3-methyl-5-hydroxy-6-methoxy-1,4-benzoquinol + 2 ADP + 3 H+ + NADH + 2 phosphate in the cytosol. 2-Octaprenyl-3-methyl-6-methoxy-1,4-benzoquinol hydroxylase (anaerobic) (EC 1.14.13.-), no gene assigned.
- 2-Octaprenyl-3-methyl-5-hydroxy-6-methoxy-1,4-benzoquinol + S-Adenosyl-L-methionine => S-Adenosyl-L-homocysteine + H+ + Ubiquinol-8 in the cytosol. 3-Dimethylubiquinonol 3-methyltransferase (EC 2.1.1.64), no gene assigned.
- S-Adenosyl-L-homocysteine + Menaquinol 7 + NADP+ => 2-Demethylmenaquinone 7 + S-Adenosyl-L-methionine + NADPH in the cytosol. S-adenosylmethione,2-demthylmenaquinone methyltransferase (menaquinone 7), no gene assigned.
- 2-Demethylmenaquinone 7 + CO2 + NADH + Diphosphate => 1,4-Dihydroxy-2-naphthoate + all-trans-Heptaprenyl diphosphate + NAD+ in the cytosol. 1,4-dihydroxy-2-naphthoate polyprenyltransferase (EC 2.5.1.74), no gene assigned.
- 1,4-Dihydroxy-2-naphthoate + all-trans-Octaprenyl diphosphate => 2-Demethylmenaquinone 8 + CO2 + H+ + Diphosphate in the cytosol. 1,4-dihydroxy-2-naphthoate octaprenyltransferase, encoded by 1157388.3.1964.peg or 1157388.3.3067.peg.
- 2-Demethylmenaquinone 8 + S-Adenosyl-L-methionine <=> S-Adenosyl-L-homocysteine + H+ + Menaquinone 8 in the cytosol. S-adenosylmethione:2-demthylmenaquinone methyltransferase (menaquinone 8), no gene assigned.
- 1,4-Dihydroxy-2-naphthoate + H+ + all-trans-Octaprenyl diphosphate => 2-Demethylmenaquinol 8 + CO2 + Diphosphate in the cytosol. 1,4-dihydroxy-2-naphthoate octaprenyltransferase (EC 2.5.1.74), no gene assigned.
- 2-Demethylmenaquinol 8 + S-Adenosyl-L-methionine => S-Adenosyl-L-homocysteine + H+ + Menaquinol 8 in the cytosol. S-adenosylmethione:2-demthylmenaquinole methyltransferase (menaquinone 8) (EC 2.1.1.163), no gene assigned.
- 2-Oxoglutarate + H+ + Isochorismate <=> 2-Succinyl-6-hydroxy-2,4-cyclohexadiene-1-carboxylate + CO2 + Pyruvate in the cytosol. 2 succinyl 6 hydroxy 2 4 cyclohexadiene 1 carboxylate synthase (EC 4.2.99.20, 2.2.1.9), no gene assigned.
- 2-Succinyl-6-hydroxy-2,4-cyclohexadiene-1-carboxylate => H2O + o-Succinylbenzoate in the cytosol. O-succinylbenzoate-CoA synthase (EC 4.2.1.-), encoded by 1157388.3.430.peg or 1157388.3.825.peg.
- ATP + CoA + o-Succinylbenzoate => AMP + Diphosphate + O-Succinylbenzoyl-CoA in the cytosol. o-succinylbenzoate-CoA ligase (EC 6.2.1.26), encoded by 1157388.3.426.peg.
- H+ + O-Succinylbenzoyl-CoA => 1,4-Dihydroxy-2-naphthoyl-CoA + H2O in the cytosol. 1,4-dihydroxy-2-naphthoyl-CoA synthase, encoded by SOI_RS06385.
- 1,4-Dihydroxy-2-naphthoyl-CoA + H2O => CoA + 1,4-Dihydroxy-2-naphthoate + H+ in the cytosol. 1,4-dihydroxy-2-naphthoyl-CoA hydrolase, encoded by 1157388.3.424.peg.
- O-Succinylbenzoyl-CoA => CoA + 1,4-Dihydroxy-2-naphthoate in the cytosol. naphthoate synthase (EC 4.1.3.36), encoded by 1157388.3.425.peg.
- chorismate <=> Isochorismate in the cytosol. isochorismate synthase (EC 5.4.99.6), encoded by 1157388.3.427.peg.
- 2-Oxoglutarate + H+ + Isochorismate => 2-Succinyl-5-enolpyruvyl-6-hydroxy-3-cyclohexene-1-carboxylate + CO2 in the cytosol. 2-succinyl-5-enolpyruvyl-6-hydroxy-3-cyclohexene-1-carboxylic-acid synthase (EC 2.2.1.9), encoded by 1157388.3.428.peg.
- 2-Succinyl-5-enolpyruvyl-6-hydroxy-3-cyclohexene-1-carboxylate => 2-Succinyl-6-hydroxy-2,4-cyclohexadiene-1-carboxylate + Pyruvate in the cytosol. 2-succinyl-6-hydroxy-2,4-cyclohexadiene-1-carboxylate synthase (EC 4.2.99.20), encoded by 1157388.3.429.peg.

Genes: 1157388.3.1964.peg, 1157388.3.3067.peg, SOI_RS06385, 1157388.3.427.peg, 1157388.3.424.peg, 1157388.3.425.peg, 1157388.3.428.peg, 1157388.3.429.peg, 1157388.3.426.peg, 1157388.3.430.peg, 1157388.3.825.peg